Fischerella-sp-NIES-3754 (paromita98/RECONSTRUCTION-OF-GENOME-SCALE-METABOLIC-MODEL): methyl ketone biosynthesis (engineered)
Organism: an organism or community that the file does not name
41 reactions.

1. (S)-3-Hydroxybutanoyl-CoA:NAD+ oxidoreductase, EC 1.1.1.35
   NAD + (S)-3-Hydroxybutyryl-CoA <-> H+ + NADH + Acetoacetyl-CoA  (cytosol)

2. 3-Hydroxypropionyl-CoA hydro-lyase, EC 4.2.1.116
   3-Hydroxypropanoyl-CoA <-> H2O + Acrylyl-CoA  (cytosol)

3. 3-Hydroxyisopentyl-CoA hydro-lyase, EC 4.2.1.17
   3-Hydroxyisovaleryl-CoA <-> H2O + H+ + Dimethylacryloyl-CoA  (cytosol)

4. (S)-3-Hydroxydodecanoyl-CoA hydro-lyase, EC 4.2.1.74
   (S)-3-Hydroxydodecanoyl-CoA <-> H2O + (2E)-Dodecenoyl-CoA  (cytosol)

5. (2S,3S)-3-Hydroxy-2-methylbutanoyl-CoA hydro-liase, EC 4.2.1.17
   2-methyl-3-hydroxy-butyryl-CoA <-> H2O + Tiglyl-CoA  (cytosol)

6. Enoyl-CoA-hydratase-1, EC 4.2.1.17
   H2O + H+ + Tiglyl-CoA <-> 3-Hydroxy-2-methyl-butyryl-CoA  (cytosol)

7. (S)-3-Hydroxyisobutyryl-CoA hydro-lyase, EC 4.2.1.17
   H2O + Methacrylyl-CoA <-> (S)-3-Hydroxyisobutyryl-CoA  (cytosol)

8. (S)-3-Hydroxyhexadecanoyl-CoA:NAD+ oxidoreductase, EC 1.1.1.35
   NAD + (S)-3-Hydroxyhexadecanoyl-CoA <-> H+ + NADH + 3-Oxopalmitoyl-CoA  (cytosol)

9. (S)-3-Hydroxyhexadecanoyl-CoA hydro-lyase, EC 4.2.1.74
   (S)-3-Hydroxyhexadecanoyl-CoA <-> H2O + (2E)-Hexadecenoyl-CoA  (cytosol)

10. (S)-3-Hydroxydodecanoyl-CoA:NAD+ oxidoreductase, EC 1.1.1.35
   NAD + (S)-3-Hydroxydodecanoyl-CoA <-> H+ + NADH + 3-Oxododecanoyl-CoA  (cytosol)

11. (S)-Hydroxydecanoyl-CoA:NAD+ oxidoreductase, EC 1.1.1.35
   NAD + (S)-Hydroxydecanoyl-CoA <-> H+ + NADH + 3-Oxodecanoyl-CoA  (cytosol)

12. (S)-Hydroxydecanoyl-CoA hydro-lyase, EC 4.2.1.74
   (S)-Hydroxydecanoyl-CoA <-> H2O + (2E)-Decenoyl-CoA  (cytosol)

13. (S)-Hydroxyoctanoyl-CoA:NAD+ oxidoreductase, EC 1.1.1.35
   NAD + (S)-Hydroxyoctanoyl-CoA <-> H+ + NADH + 3-Oxooctanoyl-CoA  (cytosol)

14. (S)-Hydroxyoctanoyl-CoA hydro-lyase, EC 4.2.1.74
   (S)-Hydroxyoctanoyl-CoA <-> H2O + (2E)-Octenoyl-CoA  (cytosol)

15. (S)-Hydroxyhexanoyl-CoA:NAD+ oxidoreductase, EC 1.1.1.35
   NAD + (S)-Hydroxyhexanoyl-CoA <-> H+ + NADH + 3-Oxohexanoyl-CoA  (cytosol)

16. (S)-Hydroxyhexanoyl-CoA hydro-lyase, EC 4.2.1.74
   (S)-Hydroxyhexanoyl-CoA <-> H2O + (2E)-Hexenoyl-CoA  (cytosol)

17. 3alpha,7alpha,24-trihydroxy-5beta-cholestanoyl-CoA:NAD+ oxidoreductase, EC 1.1.1.35
   NAD + 3alpha,7alpha,24-Trihydroxy-5beta-cholestanoyl-CoA <-> H+ + NADH + 3alpha,7alpha-Dihydroxy-5beta-24-oxocholestanoyl-CoA  (cytosol)

18. 3alpha,7alpha,12alpha,24-tetrahydroxy-5beta-cholestanoyl-CoA:NAD+ oxidoreductase, EC 1.1.1.35
   NAD + 3alpha,7alpha,12alpha,24-Tetrahydroxy-5beta-cholestanoyl-CoA <-> H+ + NADH + 3alpha,7alpha,12alpha-Trihydroxy-5beta-24-oxocholestanoyl-CoA  (cytosol)

19. 3alpha,7alpha,12alpha,24-tetrahydroxy-5beta-cholestanoyl-CoA:NAD+ oxidoreductase, EC 1.1.1.35
   NAD + (24R,25R)-3alpha,7alpha,12alpha,24-Tetrahydroxy-5beta-cholestan-26- oyl-CoA <-> H+ + NADH + 3alpha,7alpha,12alpha-Trihydroxy-5beta-24-oxocholestanoyl-CoA  (cytosol)

20. (3S)-3-Hydroxyacyl-CoA:NAD+ oxidoreductase, EC 1.1.1.35
   NAD + (Hydroxymethylphenyl)succinyl-CoA <-> H+ + NADH + Benzoylsuccinyl-CoA  (cytosol)

21. cis-2-Methyl-5-isopropylhexa-2,5-dienoyl-CoA hydro-lyase, EC 4.2.1.17
   H2O + cis-2-Methyl-5-isopropylhexa-2,5-dienoyl-CoA <-> 3-Hydroxy-2,6-dimethyl-5-methylene-heptanoyl-CoA  (cytosol)

22. trans-2-Methyl-5-isopropylhexa-2,5-dienoyl-CoA hydro-lyase, EC 4.2.1.17
   H2O + trans-2-Methyl-5-isopropylhexa-2,5-dienoyl-CoA <-> 3-Hydroxy-2,6-dimethyl-5-methylene-heptanoyl-CoA  (cytosol)

23. (S)-3-hydroxyacyl-CoA:NAD+ oxidoreductase, EC 1.1.1.35
   H+ + NADH + 3-Oxoadipyl-CoA -> NAD + (3S)-3-Hydroxyadipyl-CoA  (cytosol)

24. (3S)-3-hydroxyacyl-CoA hydro-lyase, EC 4.2.1.17
   H2O + 5-Carboxy-2-pentenoyl-CoA <-> H+ + (3S)-3-Hydroxyadipyl-CoA  (cytosol)

25. (3S)-3-Hydroxyacyl-CoA:NAD+ oxidoreductase, EC 1.1.1.35
   NAD + (S)-3-Hydroxyacyl-CoA <-> H+ + NADH + 3-Oxoacyl-CoA  (cytosol)

26. (3S)-3-Hydroxyacyl-CoA hydro-lyase, EC 4.2.1.74
   (S)-3-Hydroxyacyl-CoA <-> H2O + trans-2-Enoyl-CoA  (cytosol)

27. (3R)-3-Hydroxyacyl-CoA hydro-lyase, EC 4.2.1.17
   (R)-3-Hydroxyacyl-CoA <-> H2O + cis-2,3-Dehydroacyl-CoA  (cytosol)

28. (S)-3-Hydroxytetradecanoyl-CoA:NAD+ oxidoreductase, EC 1.1.1.35
   H+ + NADH + 3-Oxotetradecanoyl-CoA -> NAD + (S)-3-Hydroxytetradecanoyl-CoA  (cytosol)

29. (S)-3-Hydroxytetradecanoyl-CoA hydro-lyase, EC 4.2.1.74
   (S)-3-Hydroxytetradecanoyl-CoA <-> H2O + (2E)-Tetradecenoyl-CoA  (cytosol)

30. rxn07679, EC 4.2.1.74
   3-Hydroxy-OPC8-CoA <-> H2O + trans-2-Enoyl-OPC8-CoA  (cytosol)

31. rxn07680, EC 1.1.1.35
   NAD + 3-Hydroxy-OPC8-CoA <-> H+ + NADH + 3-Oxo-OPC8-CoA  (cytosol)

32. rxn07683, EC 4.2.1.74
   3-Hydroxy-OPC6-CoA <-> H2O + trans-2-Enoyl-OPC6-CoA  (cytosol)

33. rxn07684, EC 1.1.1.35
   NAD + 3-Hydroxy-OPC6-CoA <-> H+ + NADH + 3-Oxo-OPC6-CoA  (cytosol)

34. rxn07687, EC 4.2.1.74
   3-Hydroxy-OPC4-CoA <-> H2O + trans-2-Enoyl-OPC4-CoA  (cytosol)

35. rxn07688, EC 1.1.1.35
   NAD + 3-Hydroxy-OPC4-CoA <-> H+ + NADH + 3-Oxo-OPC4-CoA  (cytosol)

36. 3-hydroxy-5-methylhex-4-enoyl-CoA hydro-lyase, EC 4.2.1.17
   H2O + (2E)-5-Methylhexa-2,4-dienoyl-CoA <-> 3-Hydroxy-5-methylhex-4-enoyl-CoA  (cytosol)

37. 3-hydroxy-5-methylhex-4-enoyl-CoA:NAD+ oxidoreductase, EC 1.1.1.35
   NAD + 3-Hydroxy-5-methylhex-4-enoyl-CoA <-> H+ + NADH + 5-Methyl-3-oxo-4-hexenoyl-CoA  (cytosol)

38. 3-hydroxyacyl-CoA dehydratase (3-hydroxyoctadecanoyl-CoA), EC 4.2.1.17
   (S)-3-Hydroxyoctadecanoyl-CoA <-> H2O + (2E)-Octadecenoyl-CoA  (cytosol)

39. 3-hydroxyacyl-CoA dehydrogenase (3-oxooctadecanoyl-CoA), EC 1.1.1.35
   NAD + (S)-3-Hydroxyoctadecanoyl-CoA -> H+ + NADH + 3-Oxostearoyl-CoA  (cytosol)

40. Enoyl-CoA hydratase, EC 4.2.1.17
   H2O + H+ + Methacrylyl-CoA <-> 3-Hydroxyisobutyryl-CoA  (cytosol)

41. 3-Hydroxy-2-methylpropanoate:NAD+ oxidoreductase, EC 1.1.1.35
   NAD + (2R)-3-hydroxy-2-methylpropanoate <-> H+ + NADH + (2S)-2-methyl-3-oxopropanoate  (cytosol)